Terpenoid backbone biosynthesis in Streptococcus mutans
Subsystem of 1309.331 (emmamglass/PATHGENN), a genome-scale metabolic model of Streptococcus mutans. It holds 13 reactions and 9 genes.
The model file names no subsystems; reactions are grouped by the subsystem or pathway that their identifiers have in BiGG, VMH, KEGG or MetaCyc, so a group may be only a fragment of its pathway.
The model names genes by KEGG entries, such as xtn:FD63_00170. These are probably homologs, not this organism's own genes.

1. Protein-S Isoprenylcysteine O-Methyltransferase (rxn33099_c), EC 2.1.1.100
   Protein C-terminal S-farnesyl-L-cysteine + S-Adenosyl-L-methionine ⇌ Protein C-terminal S-farnesyl-L-cysteine methyl ester + S-Adenosyl-homocysteine  (cytosol)
   Genes: xtn:FD63_00170

2. Cdp-Me Kinase (rxn27525_c), EC 2.7.1.148
   4--cytidine5-diphospho-2-C-methyl-D-erythritol + ATP ⇌ 2-phospho-4--cytidine5-diphospho-2-C-methyl-D-erythritol + ADP + H+  (cytosol)
   Genes: smut:SMUGS5_08980

3. (E)-4-hydroxy-3-methylbut-2-en-1-yl diphosphate reductase (rxn26481_c), EC 1.17.1.2
   1-Hydroxy-2-methyl-2-butenyl 4-diphosphate + NADH + H+ → DMAPP + H2O + NAD  (cytosol)
   Genes: sth:STH1670

4. (2E,6E)-farnesyl diphosphate synthetase (rxn38135_c), EC 2.5.1.1
   Isopentenyldiphosphate + DMAPP → PPi + H+ + Geranyldiphosphate  (cytosol)
   Genes: smut:SMUGS5_02550

5. (2E,6E)-farnesyl diphosphate synthase (rxn38104_c), EC 2.5.1.10
   Geranyldiphosphate + Isopentenyldiphosphate → Farnesyldiphosphate + PPi + H+  (cytosol)
   Genes: smut:SMUGS5_02550

6. Trans,Trans-Farnesyl-Diphosphate:Isopentenyl-Diphosphate Farnesyltranstransferase (rxn38099_c), EC 2.5.1.29
   Isopentenyldiphosphate + Farnesyldiphosphate → Geranylgeranyl diphosphate + PPi + H+  (cytosol)
   Genes: smut:SMUGS5_02550

7. Isopentenylpyrophosphate Isomerase (rxn19936_c), EC 5.3.3.2
   Isopentenyldiphosphate ⇌ DMAPP  (cytosol)
   Genes: smu:SMU_939

8. (E)-4-hydroxy-3-methylbut-2-en-1-yl diphosphate reductase (rxn19956_c), EC 1.17.1.2
   NADPH + H+ + 1-Hydroxy-2-methyl-2-butenyl 4-diphosphate → Isopentenyldiphosphate + H2O + NADP  (cytosol)
   Genes: sth:STH1670

9. Di-Trans,Poly-Cis-Decaprenyl-Diphosphate:Isopentenyl-Diphosphate (rxn32376_c), EC 2.5.1.31
   trans,trans,cis-Geranylgeranyl diphosphate + 7 Isopentenyldiphosphate → 7 PPi + 7 H+ + Bactoprenyl diphosphate  (cytosol)
   Genes: smu:SMU_1786

10. Hydroxymethylglutaryl-Coa Reductase (rxn37685_c), EC 1.1.1.88
   Mevalonic acid + 2 NAD + CoA ⇌ HMG-CoA + 2 NADH + 2 H+  (cytosol)
   Genes: smut:SMUGS5_04165

11. ATP:(R)-mevalonate 5-phosphotransferase (rxn01607_c), EC 2.7.1.36
   ATP + Mevalonic acid ⇌ 5-phosphomevalonate + ADP + H+  (cytosol)

12. Atp:(R)-5-Phosphomevalonate Phosphotransferase (rxn20592_c), EC 2.7.4.2
   5-phosphomevalonate + ATP + H+ ⇌ 5-diphosphomevalonate + ADP  (cytosol)
   Genes: smj:SMULJ23_1087

13. Atp:(R)-5-Diphosphomevalonate Carboxy-Lyase (Adding Atp; Isopentenyl-Diphosphate-Forming) (rxn00829_c), EC 4.1.1.33
   5-diphosphomevalonate + ATP → Isopentenyldiphosphate + ADP + Phosphate + CO2  (cytosol)
   Genes: smut:SMUGS5_04140

Genes: xtn:FD63_00170, smut:SMUGS5_08980, smj:SMULJ23_1087, sth:STH1670, smut:SMUGS5_04165, smut:SMUGS5_04140, smu:SMU_1786, smut:SMUGS5_02550, smu:SMU_939